One subsystem of Bacteroides sp. 2_2_4 (cgj-tang/MAMBO_MCMC_run), a genome-scale metabolic model of Bacteroides sp.: 4 reactions and 7 genes.
The model file names no subsystems; reactions are grouped by the subsystem or pathway that their identifiers have in BiGG, VMH, KEGG or MetaCyc, so a group may be only a fragment of its pathway.

reaction | equation | compartment | EC | gene rule | PMID
fatty-acid--CoA ligase (hexadecanoate) | ATP + Coenzyme A + Hexadecanoate (n-C16:0) ⇌ AMP + Palmitoyl-CoA (n-C16:0CoA) + Diphosphate | cytosol | 6.2.1.3 | 0000000.0.peg.2576 or 0000000.0.peg.2654 or 0000000.0.peg.3096 or 0000000.0.peg.4476 or 0000000.0.peg.5101 or (0000000.0.peg.749 and 0000000.0.peg.750) | -
fatty-acid--CoA ligase (hexadecenoate) | ATP + Coenzyme A + Hexadecenoate (n-C16:1) ⇌ AMP + Hexadecenoyl-CoA (n-C16:1CoA) + Diphosphate | cytosol | 3.1.2.14 | 0000000.0.peg.2576 or 0000000.0.peg.2654 or 0000000.0.peg.3096 or 0000000.0.peg.4476 or 0000000.0.peg.5101 or (0000000.0.peg.749 and 0000000.0.peg.750) | -
fatty-acid--CoA ligase (octadecanoate) | ATP + Coenzyme A + octadecanoate (n-C18:0) ⇌ AMP + Diphosphate + Stearoyl-CoA (n-C18:0CoA) | cytosol | 6.2.1.3 | 0000000.0.peg.2576 or 0000000.0.peg.2654 or 0000000.0.peg.3096 or 0000000.0.peg.4476 or 0000000.0.peg.5101 or (0000000.0.peg.749 and 0000000.0.peg.750) | -
fatty-acid--CoA ligase (octadecenoate) | ATP + Coenzyme A + octadecenoate (n-C18:1) ⇌ AMP + Octadecenoyl-CoA (n-C18:1CoA) + Diphosphate | cytosol | 6.2.1.3 | 0000000.0.peg.2576 or 0000000.0.peg.2654 or 0000000.0.peg.3096 or 0000000.0.peg.4476 or 0000000.0.peg.5101 or (0000000.0.peg.749 and 0000000.0.peg.750) | -

Subsystem: Fatty acid activation